N-glycan degradation in Salmonella enterica subsp enterica serovar Hartford str 2012K 0272
Subsystem of AGORA2 Salmonella enterica subsp enterica serovar Hartford str 2012K 0272, a genome-scale metabolic model of Salmonella enterica subsp enterica serovar Hartford str 2012K 0272, version 2.01. It holds 7 reactions and 8 genes.

- alpha-L-Fucoside + H2O <=> L-fucose + alcohol in the cytosol. alpha-L-fucoside fucohydrolase, encoded by WP_000024769.1.
- CMP-N-acetyl-beta-neuraminate(2-) + alpha-N-acetylneuraminosyl-(2->3)-beta-D-galactosyl-(1->4)-beta-D-glucosylceramide(1-) <=> CMP + GD3 + H+ in the cytosol. CMP-N-acetylneuraminate:alpha-N-acetylneuraminyl-2,3-beta-D-galactoside alpha-2,8-N-acetylneuraminyltransferase, encoded by WP_000348074.1 or L092_RS0111260.
- alpha-N-Acetylneuraminyl-2,3-beta-D-galactosyl-R + CMP-N-acetyl-beta-neuraminate(2-) <=> alpha-N-Acetylneuraminyl-2,8-alpha-N-acetylneuraminyl-2,3-beta-D- galactosyl-R + CMP + H+ in the cytosol. CMP-N-acetylneuraminate:alpha-N-acetylneuraminyl-2,3-beta-D-galactoside alpha-2,8-N-acetylneuraminyltransferase, encoded by WP_000348074.1 or L092_RS0111260.
- N-acetylneuraminate + GT1b <=> GQ1 + H2O in the cytosol. Acylneuraminyl hydrolase, encoded by WP_000871554.1 or L092_RS0120705.
- N-acetylneuraminate + D-galactosyl-N-acylsphingosine + H+ <=> N-Acetylneuraminyl-Galactosylceramide + H2O in the cytosol. Acylneuraminyl hydrolase, encoded by L092_RS0120705 or WP_000871554.1.
- Dolichyl phosphate D-mannose, human liver homolog + 10 H2O <=> dolichyl phosphate(2-) + 10 H+ + 10 D-Mannose in the cytosol. Dolichyl-beta-D-mannosyl-phosphate dolichylphosphohydrolase, encoded by WP_000595623.1.
- D-Galactosyl-1,4-beta-D-glucosyl-R + UDP-D-galactose(2-) <=> D-Galactosyl-1,3-beta-D-galactosyl-1,4-beta-D-glucosyl-R + H+ + UDP in the cytosol. UDP-alpha-D-galactose:D-galactosyl-(1->4)-beta-D-glucosyl-R 3-beta-galactosyltransferase, encoded by L092_RS0116355 or WP_000741217.1.